Generated by homology with MetaCyc database (JunGeng/Microbiota-D3): D-galactosamine and N-acetyl-D-galactosamine degradation
Organism: Oribacterium sinus F0268
3 reactions and 4 genes.

1. N-acetylgalactosamine-6-phosphate deacetylase;N-acetylglucosamine-6-phosphate deacetylase (3.5.1.80-RXN), EC 3.5.1.25
   N-acetyl-D-galactosamine 6-phosphate + H2O -> acetate + D-Galactosamine 6-phosphate  (system)
   Genes: WP_007156773.1

2. 6-phosphotagatose kinase;D-tagatose-6-phosphate kinase (TAGAKIN-RXN), EC 2.7.1.144
   ATP + D-tagatofuranose 6-phosphate -> ADP + H+ + D-tagatofuranose 1,6-bisphosphate  (system)
   Genes: WP_007158338.1

3. tagatose-1,6-bisphosphate aldolase;D-tagatose-1,6-bisphosphate aldolase;D-tagatose-1,6-diphosphate aldolase (TAGAALDOL-RXN), EC 4.1.2.40
   D-tagatofuranose 1,6-bisphosphate -> glycerone phosphate + D-glyceraldehyde 3-phosphate  (system)
   Genes: WP_007157476.1 or WP_007157894.1

Genes: WP_007156773.1, WP_007158338.1, WP_007157476.1, WP_007157894.1